One subsystem of P1_B3 (Mvgnu/glyclact), a genome-scale metabolic model of an organism or community that the file does not name: 50 reactions and 31 genes.
The model file names no subsystems; reactions are grouped by the subsystem or pathway that their identifiers have in BiGG, VMH, KEGG or MetaCyc, so a group may be only a fragment of its pathway.

reaction | equation | compartment | EC | gene rule | PMID
Arsenate reductase | Arsenate + 2 Reduced glutathione + 2 H+ → Arsenite + Oxidized glutathione + H2O | cytosol | 1.20.4.1 | BBFJKGGH_03849 or BBFJKGGH_04559 | -
Calcium (Ca+2) transport out via proton antiport (periplasm) | Calcium [cytosol] + H+ [periplasm] → Calcium [periplasm] + H+ [cytosol] | several | - | - | -
Chloride transport out via proton antiport (2:1) (periplasm) | 2 Chloride [cytosol] + H+ [periplasm] → 2 Chloride [periplasm] + H+ [cytosol] | several | - | - | -
Cuprous Oxidase (Cu+1) | 4 Cu+ + 4 H+ + O2 → 4 Copper + 2 H2O | periplasm | 1.16.3 | - | -
Copper transport in via permease (no H+) | Copper [periplasm] → Copper [cytosol] | several | - | BBFJKGGH_00620 | -
Cyanide sulfurtransferase (periplasmic) | Hydrogen cyanide + Thiosulfate → H+ + Sulfite + Thiocyanate | periplasm | 2.8.1.1 | BBFJKGGH_03834 | -
FMNH2-dependent monooxygenase | Reduced FMN + Isethionic acid + O2 → FMN C17H19N4O9P + Glycolaldehyde + H2O + H+ + Sulfite | cytosol | 1.14.14.5 | BBFJKGGH_01388 or BBFJKGGH_04070 | -
FMNH2-dependent monooxygenase (methanesulfonate) | Reduced FMN + Methanesulfonate + O2 → Formaldehyde + FMN C17H19N4O9P + H2O + H+ + Sulfite | cytosol | 1.14.14.34, 1.14.14.5 | BBFJKGGH_04070 | -
FMNH2-dependent monooxygenase (ethanesulfonate) | Ethanesulfonate + Reduced FMN + O2 → Acetaldehyde + FMN C17H19N4O9P + H2O + H+ + Sulfite | cytosol | - | BBFJKGGH_04070 | -
FMNH2-dependent monooxygenase (butanesulfonate) | Butanesulfonate + Reduced FMN + O2 → Butanal + FMN C17H19N4O9P + H2O + H+ + Sulfite | cytosol | 1.14.14.5 | BBFJKGGH_04070 | -
FMNH2-dependent monooxygenase (sulfoacetate) | Reduced FMN + O2 + Sulfoacetate → FMN C17H19N4O9P + Glyoxylate + H2O + H+ + Sulfite | cytosol | - | BBFJKGGH_04070 | -
Iron (II) transport via ABC system (periplasm) | ATP [cytosol] + Fe2+ [periplasm] + H2O [cytosol] → ADP [cytosol] + Fe2+ [cytosol] + H+ [cytosol] + Phosphate [cytosol] | several | - | BBFJKGGH_03901 or BBFJKGGH_04012 or BBFJKGGH_04285 | -
Ferroxidase | 4 Fe2+ + 4 H+ + O2 → 4 Iron (Fe3+) + 2 H2O | cytosol | 1.16.3.1 | BBFJKGGH_02393 | -
Iron (II) transport in via proton symport (periplasm) | Fe2+ [periplasm] + H+ [periplasm] → Fe2+ [cytosol] + H+ [cytosol] | several | - | BBFJKGGH_00335 | -
Iron (+2) transport in via permease (no H+) | Fe2+ [periplasm] → Fe2+ [cytosol] | several | - | BBFJKGGH_00620 | -
Fe-enterobactin transport via ABC system (periplasm) | ATP [cytosol] + Fe-enterobactin [periplasm] + H2O [cytosol] → ADP [cytosol] + Fe-enterobactin [cytosol] + H+ [cytosol] + Phosphate [cytosol] | several | 3.6.3.34 | - | -
Fe-enterobactin reduction via nadph | 2 Fe-enterobactin + NADPH → 2 Enterochelin + 2 Fe2+ + H+ + NADP+ | cytosol | - | - | -
Enterochelin transport (secretion periplasm) | Enterochelin [periplasm] + H+ [periplasm] → Enterochelin [extracellular space] + H+ [cytosol] | several | - | - | -
Ferroxidase | 4 Fe2+ + 4 H+ + O2 → 4 Iron (Fe3+) + 2 H2O | periplasm | 1.16.3.1 | - | -
Iron (III) transport via ABC system (periplasm to cytoplasm) | ATP [cytosol] + Iron (Fe3+) [periplasm] + H2O [cytosol] → ADP [cytosol] + Iron (Fe3+) [cytosol] + H+ [cytosol] + Phosphate [cytosol] | several | 3.6.3.30 | BBFJKGGH_01300 | -
Molybdate transport via ABC system (periplasm) | ATP [cytosol] + H2O [cytosol] + Molybdate [periplasm] → ADP [cytosol] + H+ [cytosol] + Molybdate [cytosol] + Phosphate [cytosol] | several | 3.6.3.29 | BBFJKGGH_00545 or BBFJKGGH_01300 or BBFJKGGH_01440 or (BBFJKGGH_01300 and BBFJKGGH_01440) or (BBFJKGGH_01440 and BBFJKGGH_01441 and BBFJKGGH_01442 and BBFJKGGH_01443) | -
Sodium transport out via proton antiport (cytoplasm to periplasm) | H+ [periplasm] + Sodium [cytosol] → H+ [cytosol] + Sodium [periplasm] | several | - | BBFJKGGH_03040 or BBFJKGGH_04331 or BBFJKGGH_04684 | -
Ammonia reversible transport (periplasm) | Ammonium [periplasm] ⇌ Ammonium [cytosol] | several | - | none (spontaneous) | -
Nitric Oxide Synthase (intermediate forming) | L-Arginine + NADPH + O2 → H2O + NADP+ + N-(omega)-Hydroxyarginine | cytosol | - | BBFJKGGH_04740 | -
N-omega-Hydroxyarginine NADPH oxygen oxidoreductase | NADPH + 2 N-(omega)-Hydroxyarginine + O2 ⇌ 2 L-Citrulline + 3 H+ + NADP+ + 2 Nitric oxide | cytosol | - | BBFJKGGH_04740 | -
O2 transport via diffusion (periplasm) | O2 [periplasm] ⇌ O2 [cytosol] | several | - | none (spontaneous) | -
Selenatenate transport via ABC system (periplasm) | ATP [cytosol] + H2O [cytosol] + Selenate [periplasm] → ADP [cytosol] + H+ [cytosol] + Phosphate [cytosol] + Selenate [cytosol] | several | - | BBFJKGGH_01300 or (BBFJKGGH_01300 and BBFJKGGH_01440) or (BBFJKGGH_00545 and BBFJKGGH_01440 and BBFJKGGH_01441) | -
Selenate transport via proton symport (periplasm) | 2 H+ [periplasm] + Selenate [periplasm] → 2 H+ [cytosol] + Selenate [cytosol] | several | - | BBFJKGGH_01300 | -
Selenite ABC transporter (periplasm) | ATP [cytosol] + H2O [cytosol] + Selenite [periplasm] → ADP [cytosol] + H+ [cytosol] + Phosphate [cytosol] + Selenite [cytosol] | several | - | BBFJKGGH_01300 or (BBFJKGGH_01300 and BBFJKGGH_01440) | -
Selenite transport via proton symport (periplasm) | H+ [periplasm] + Selenite [periplasm] → H+ [cytosol] + Selenite [cytosol] | several | - | BBFJKGGH_01300 | -
Staphyloferrin A synthase | 2 ATP + 2 Citrate + 3 H+ + Ornithine → 2 AMP + 2 Diphosphate + Staphyloferrin A | cytosol | - | - | -
Sulfate transport via ABC system (periplasm) | ATP [cytosol] + H2O [cytosol] + Sulfate [periplasm] → ADP [cytosol] + H+ [cytosol] + Phosphate [cytosol] + Sulfate [cytosol] | several | 3.6.3.25 | BBFJKGGH_00545 or BBFJKGGH_01300 or BBFJKGGH_01440 or BBFJKGGH_02254 or (BBFJKGGH_00545 and BBFJKGGH_01441) or (BBFJKGGH_01300 and BBFJKGGH_01440) or (BBFJKGGH_00545 and BBFJKGGH_01440 and BBFJKGGH_01441) or (BBFJKGGH_01440 and BBFJKGGH_01441 and BBFJKGGH_01442 and BBFJKGGH_01443) | -
Thiosulfate transport via ABC system (periplasm) | ATP [cytosol] + H2O [cytosol] + Thiosulfate [periplasm] → ADP [cytosol] + H+ [cytosol] + Phosphate [cytosol] + Thiosulfate [cytosol] | several | 3.6.3.25 | BBFJKGGH_00545 or BBFJKGGH_01300 or BBFJKGGH_01440 or (BBFJKGGH_00545 and BBFJKGGH_01441) or (BBFJKGGH_01300 and BBFJKGGH_01440) or (BBFJKGGH_00545 and BBFJKGGH_01440 and BBFJKGGH_01441) or (BBFJKGGH_01440 and BBFJKGGH_01441 and BBFJKGGH_01442 and BBFJKGGH_01443) | -
Cadmium (Cd+2) ABC transporter (periplasm) | ATP [cytosol] + Cadmium [cytosol] + H2O [cytosol] → ADP [cytosol] + Cadmium [periplasm] + H+ [cytosol] + Phosphate [cytosol] | several | 3.6.3.3, 3.6.3.46 | BBFJKGGH_02546 | -
Cadmium (+2) transport in via permease (no H+) | Cadmium [periplasm] → Cadmium [cytosol] | several | - | BBFJKGGH_00620 | -
Cadmium (Cd+2) transport out via proton antiport (periplasm) | Cadmium [cytosol] + H+ [periplasm] → Cadmium [periplasm] + H+ [cytosol] | several | - | BBFJKGGH_03441 | -
Cobalt (Co+2) transport out via proton antiport (periplasm) | Co2+ [cytosol] + H+ [periplasm] → Co2+ [periplasm] + H+ [cytosol] | several | - | BBFJKGGH_03441 | -
Cobalt transport in via permease (no H+) | Co2+ [periplasm] → Co2+ [cytosol] | several | - | BBFJKGGH_00620 | -
Potassium ABC transporter (periplasm) | ATP [cytosol] + H2O [cytosol] + Potassium [periplasm] → ADP [cytosol] + H+ [cytosol] + Potassium [cytosol] + Phosphate [cytosol] | several | 3.6.3.10, 3.6.3.12 | BBFJKGGH_02434 and BBFJKGGH_02436 | -
Potassium transport out via proton antiport (periplasm) | H+ [periplasm] + Potassium [cytosol] → H+ [cytosol] + Potassium [periplasm] | several | - | BBFJKGGH_01348 or BBFJKGGH_04684 | -
Manganese (Mn+2) transport out via proton antiport (periplasm) | H+ [periplasm] + Manganese [cytosol] → H+ [cytosol] + Manganese [periplasm] | several | - | BBFJKGGH_03441 | -
Manganese transport in via permease (no H+) | Manganese [periplasm] → Manganese [cytosol] | several | - | BBFJKGGH_00620 | -
Manganese Mn2 transport via ABC system periplasm | ATP [cytosol] + H2O [cytosol] + Manganese [periplasm] → ADP [cytosol] + H+ [cytosol] + Manganese [cytosol] + Phosphate [cytosol] | several | 3.6.3.35 | BBFJKGGH_04738 | -
Nickle (Ni+2) transport out via proton antiport (periplasm) | H+ [periplasm] + Nickel [cytosol] → H+ [cytosol] + Nickel [periplasm] | several | - | BBFJKGGH_03441 | -
Nickel transport via ABC system (uptake, periplasm) | ATP [cytosol] + H2O [cytosol] + Nickel [periplasm] → ADP [cytosol] + H+ [cytosol] + Nickel [cytosol] + Phosphate [cytosol] | several | 3.6.3.24 | BBFJKGGH_01499 or (BBFJKGGH_02219 and BBFJKGGH_02220) or (BBFJKGGH_02220 and BBFJKGGH_04738) or (BBFJKGGH_02219 and BBFJKGGH_02220 and BBFJKGGH_04738) | -
Zinc (Zn+2) ABC transporter, efflux (periplasm) | ATP [cytosol] + H2O [cytosol] + Zinc [cytosol] → ADP [cytosol] + H+ [cytosol] + Phosphate [cytosol] + Zinc [periplasm] | several | 3.6.3.5 | BBFJKGGH_02546 | -
Zinc transport in via permease (no H+) | Zinc [periplasm] → Zinc [cytosol] | several | - | BBFJKGGH_00620 | -
Zinc (Zn+2) transport out via proton antiport (periplasm) | H+ [periplasm] + Zinc [cytosol] → H+ [cytosol] + Zinc [periplasm] | several | - | BBFJKGGH_03441 | -
Zinc (Zn+2) transport via ABC system (periplasm) | ATP [cytosol] + H2O [cytosol] + Zinc [periplasm] → ADP [cytosol] + H+ [cytosol] + Phosphate [cytosol] + Zinc [cytosol] | several | 3.6.3.5 | BBFJKGGH_04738 | -
Boundary reactions, extracellular space, both ways: Selenite.

Subsystem: Inorganic Ion Transport and Metabolism